A KEGG organism pathway
Organism: Leishmania orientalis (Eukaryotes > Protists > Euglenozoa > Kinetoplasts)
Projected from a reference pathway through KEGG orthologs, so not all of it need apply to this organism.

[Reaction sequence 1]
(1) Glycerone phosphate <=> D-Glyceraldehyde 3-phosphate. D-Glyceraldehyde 3-phosphate <=> Glycerone phosphate (R01015, EC 5.3.1.1). Catalysed by triosephosphate isomerase (TIM): LSCM4_05371 (92361248).
(2) D-Glyceraldehyde 3-phosphate <=> 3-Phospho-D-glyceroyl phosphate. D-Glyceraldehyde 3-phosphate + Orthophosphate + NAD+ <=> 3-Phospho-D-glyceroyl phosphate + NADH + H+ (R01061, EC 1.2.1.12). Catalysed by glyceraldehyde 3-phosphate dehydrogenase (phosphorylating): LSCM4_00247 (92356270), LSCM4_01678 (92357659), LSCM4_02220 (92358188), LSCM4_02221 (92358189), LSCM4_02222 (92358190), LSCM4_02223 (92358191).
(3) 3-Phospho-D-glyceroyl phosphate <=> 3-Phospho-D-glycerate. ATP + 3-Phospho-D-glycerate <=> ADP + 3-Phospho-D-glyceroyl phosphate (R01512, EC 2.7.2.3). Catalysed by phosphoglycerate kinase: LSCM4_02267 (92358234), LSCM4_06083 (92361942), LSCM4_06084 (92361943).
(4) 3-Phospho-D-glycerate <=> 2-Phospho-D-glycerate. 2-Phospho-D-glycerate <=> 3-Phospho-D-glycerate (R01518, EC 5.4.2.12). Catalysed by 2,3-bisphosphoglycerate-independent phosphoglycerate mutase: LSCM4_00711 (92356720).
(5) 2-Phospho-D-glycerate <=> Phosphoenolpyruvate. 2-Phospho-D-glycerate <=> Phosphoenolpyruvate + H2O (R00658, EC 4.2.1.11). Catalysed by enolase 1/2/3: LSCM4_03065 (92359017), LSCM4_04943 (92360852), LSCM4_04944 (92360853), LSCM4_04945 (92360854), LSCM4_04946 (92360855), LSCM4_04947 (92360856), LSCM4_04948 (92360857), LSCM4_04982 (92360891), LSCM4_04983 (92360892).
(6) Phosphoenolpyruvate => Pyruvate. ATP + Pyruvate <=> ADP + Phosphoenolpyruvate (R00200, EC 2.7.1.40). Catalysed by pyruvate kinase: LSCM4_01180 (92357176), LSCM4_01181 (92357177), LSCM4_07449 (92363270).

[Reaction sequence 2]
(1) D-Fructose 6-phosphate + D-Glyceraldehyde 3-phosphate <=> D-Erythrose 4-phosphate + D-Xylulose 5-phosphate (R01067, EC 2.2.1.1). Catalysed by transketolase: LSCM4_05501 (92361374).
(2) D-Erythrose 4-phosphate + D-Fructose 6-phosphate <=> Sedoheptulose 7-phosphate + D-Glyceraldehyde 3-phosphate. Sedoheptulose 7-phosphate + D-Glyceraldehyde 3-phosphate <=> D-Erythrose 4-phosphate + D-Fructose 6-phosphate (R08575, EC 2.2.1.2). Catalysed by transaldolase: LSCM4_05611 (92361481).
(3) Sedoheptulose 7-phosphate + D-Glyceraldehyde 3-phosphate <=> D-Ribose 5-phosphate + D-Xylulose 5-phosphate (R01641, EC 2.2.1.1). Catalysed by transketolase: LSCM4_05501.
(4) D-Xylulose 5-phosphate <=> D-Ribulose 5-phosphate. D-Ribulose 5-phosphate <=> D-Xylulose 5-phosphate (R01529, EC 5.1.3.1). Catalysed by ribulose-phosphate 3-epimerase: LSCM4_01562 (92357544), LSCM4_02475 (92358438).
(5) D-Ribulose 5-phosphate <=> D-Ribose 5-phosphate. D-Ribose 5-phosphate <=> D-Ribulose 5-phosphate (R01056, EC 5.3.1.6). Catalysed by ribose 5-phosphate isomerase B: LSCM4_03953 (92359879).

[Reaction sequence 3]
(1) Oxaloacetate + Acetyl-CoA => Citrate. Citrate + CoA <=> Acetyl-CoA + H2O + Oxaloacetate (R00351, EC 2.3.3.1). Catalysed by citrate synthase: LSCM4_07071 (92362910), LSCM4_07072 (92362911).
(2) Citrate => Isocitrate. Citrate <=> cis-Aconitate + H2O (R01325, EC 4.2.1.3). Catalysed by aconitate hydratase: LSCM4_07053 (92362892). Then: Isocitrate <=> cis-Aconitate + H2O (R01900, EC 4.2.1.3). Catalysed by aconitate hydratase: LSCM4_07053. Alternatively: Citrate <=> Isocitrate (R01324, EC 4.2.1.3). Catalysed by aconitate hydratase: LSCM4_07053.
(3) Isocitrate => 2-Oxoglutarate. Isocitrate + NADP+ <=> Oxalosuccinate + NADPH + H+ (R01899, EC 1.1.1.42). Catalysed by isocitrate dehydrogenase: LSCM4_02582 (92358543), LSCM4_06576 (92362427). Then: Oxalosuccinate <=> 2-Oxoglutarate + CO2 (R00268, EC 1.1.1.42). Catalysed by isocitrate dehydrogenase: LSCM4_02582, LSCM4_06576. Alternatively: Isocitrate + NADP+ <=> 2-Oxoglutarate + CO2 + NADPH + H+ (R00267, EC 1.1.1.42). Catalysed by isocitrate dehydrogenase: LSCM4_02582, LSCM4_06576.

[Reaction sequence 4]
(1) L-Glutamate => L-Glutamyl 5-phosphate. ATP + L-Glutamate <=> ADP + L-Glutamyl 5-phosphate (R00239, EC 2.7.2.11). Catalysed by glutamate 5-kinase: LSCM4_05282 (92361164), LSCM4_06213 (92362071).
(2) L-Glutamyl 5-phosphate => L-Glutamate 5-semialdehyde. L-Glutamate 5-semialdehyde + Orthophosphate + NADP+ <=> L-Glutamyl 5-phosphate + NADPH + H+ (R03313, EC 1.2.1.41). Catalysed by glutamate-5-semialdehyde dehydrogenase: LSCM4_03008 (92358961).
(3) L-Glutamate 5-semialdehyde => (S)-1-Pyrroline-5-carboxylate. L-Glutamate 5-semialdehyde <=> (S)-1-Pyrroline-5-carboxylate + H2O (R03314). Non-enzymatic.
(4) (S)-1-Pyrroline-5-carboxylate => L-Proline. L-Proline + NADP+ <=> (S)-1-Pyrroline-5-carboxylate + NADPH + H+ (R01251, EC 1.5.1.2). Catalysed by pyrroline-5-carboxylate reductase: LSCM4_08002 (92363812).

[Reaction sequence 5]
(1) L-Serine => O-Acetyl-L-serine. L-Serine + Acetyl-CoA <=> O-Acetyl-L-serine + CoA (R00586, EC 2.3.1.30). Catalysed by serine O-acetyltransferase: LSCM4_01015 (92357015).
(2) O-Acetyl-L-serine + Hydrogen sulfide => L-Cysteine. O-Acetyl-L-serine + Hydrogen sulfide <=> L-Cysteine + Acetate (R00897, EC 2.5.1.47). Catalysed by cysteine synthase: LSCM4_00386 (92356402).

[Reaction sequence 6 (genes listed for only part of it)]
(1) L-Aspartate => 4-Phospho-L-aspartate. Reaction R00480. No gene is listed for this step.
(2) 4-Phospho-L-aspartate => L-Aspartate 4-semialdehyde. Reaction R02291. No gene is listed for this step.
(3) L-Aspartate 4-semialdehyde => L-Homoserine. L-Homoserine + NAD+ <=> L-Aspartate 4-semialdehyde + NADH + H+ (R01773, EC 1.1.1.3). Catalysed by homoserine dehydrogenase: LSCM4_06282 (92362140). Alternatively: L-Homoserine + NADP+ <=> L-Aspartate 4-semialdehyde + NADPH + H+ (R01775, EC 1.1.1.3). Catalysed by homoserine dehydrogenase: LSCM4_06282.
(4) L-Homoserine => O-Succinyl-L-homoserine. Reaction R01777. No gene is listed for this step.
(5) O-Succinyl-L-homoserine => L-Cystathionine. Reaction R03260. No gene is listed for this step.
(6) From the product of step 3: L-Homoserine => O-Phospho-L-homoserine. ATP + L-Homoserine <=> ADP + O-Phospho-L-homoserine (R01771, EC 2.7.1.39). Catalysed by homoserine kinase: LSCM4_02235 (92358203).
(7) O-Phospho-L-homoserine => L-Cystathionine. Reaction R13363. No gene is listed for this step.
(8) L-Cystathionine => L-Homocysteine. L-Cystathionine + H2O <=> L-Homocysteine + Ammonia + Pyruvate (R01286, EC 4.4.1.13). Catalysed by cysteine-S-conjugate beta-lyase: LSCM4_04874 (92360786).
(9) L-Homocysteine => L-Methionine. 5-Methyltetrahydrofolate + L-Homocysteine <=> Tetrahydrofolate + L-Methionine (R00946, EC 2.1.1.13). Catalysed by 5-methyltetrahydrofolate--homocysteine methyltransferase: LSCM4_06262 (92362120). Alternatively: 5-Methyltetrahydropteroyltri-L-glutamate + L-Homocysteine <=> Tetrahydropteroyltri-L-glutamate + L-Methionine (R04405, EC 2.1.1.14). Catalysed by 5-methyltetrahydropteroyltriglutamate--homocysteine methyltransferase: LSCM4_03091 (92359043), LSCM4_03733 (92359663).

[Further reactions]
3-Methyl-2-oxobutanoic acid <=> L-Valine. L-Valine + 2-Oxoglutarate <=> 3-Methyl-2-oxobutanoic acid + L-Glutamate (R01214, EC 2.6.1.42). Catalysed by branched-chain amino acid aminotransferase: LSCM4_04283 (92360204).
(S)-3-Methyl-2-oxopentanoic acid <=> L-Isoleucine. L-Isoleucine + 2-Oxoglutarate <=> (S)-3-Methyl-2-oxopentanoic acid + L-Glutamate (R02199, EC 2.6.1.42). Catalysed by branched-chain amino acid aminotransferase: LSCM4_04283.
N-Acetyl-L-citrulline => L-Citrulline. N-Acetyl-L-citrulline + H2O <=> Acetate + L-Citrulline (R09107, EC 3.5.1.16). Catalysed by acetylornithine deacetylase: LSCM4_03280 (92359227), LSCM4_06283 (92362141).
L-Citrulline + L-Aspartate => N-(L-Arginino)succinate. ATP + L-Citrulline + L-Aspartate <=> AMP + Diphosphate + N-(L-Arginino)succinate (R01954, EC 6.3.4.5). Catalysed by argininosuccinate synthase: LSCM4_04638 (92360554).
L-Threonine => 2-Oxobutanoate. L-Threonine <=> 2-Oxobutanoate + Ammonia (R00996, EC 4.3.1.19). Catalysed by threonine dehydratase: LSCM4_07432 (92363256).
L-Methionine => S-Adenosyl-L-methionine. Orthophosphate + Diphosphate + S-Adenosyl-L-methionine <=> ATP + L-Methionine + H2O (R00177, EC 2.5.1.6). Catalysed by S-adenosylmethionine synthetase: LSCM4_02282 (92358249), LSCM4_02284 (92358251).
N-Acetylornithine => L-Ornithine. N-Acetylornithine + H2O <=> Acetate + L-Ornithine (R00669, EC 3.5.1.16). Catalysed by acetylornithine deacetylase: LSCM4_03280, LSCM4_06283.
L-Arginine => L-Ornithine + Urea. L-Arginine + H2O <=> L-Ornithine + Urea (R00551, EC 3.5.3.1). Catalysed by arginase: LSCM4_01321 (92357310).
O-Phospho-L-homoserine => L-Threonine. O-Phospho-L-homoserine + H2O <=> L-Threonine + Orthophosphate (R01466, EC 4.2.3.1). Catalysed by threonine synthase: LSCM4_04862 (92360774).
D-Fructose 6-phosphate <=> D-Fructose 1,6-bisphosphate. ATP + D-Fructose 6-phosphate <=> ADP + D-Fructose 1,6-bisphosphate (R00756, EC 2.7.1.11). Catalysed by 6-phosphofructokinase 1: LSCM4_03695 (92359625).
D-Fructose 1,6-bisphosphate <=> D-Glyceraldehyde 3-phosphate. D-Fructose 1,6-bisphosphate <=> Glycerone phosphate + D-Glyceraldehyde 3-phosphate (R01068, EC 4.1.2.13). Catalysed by fructose-bisphosphate aldolase, class I: LSCM4_00127 (92356151), LSCM4_00128 (92356152), LSCM4_00129 (92356153).
3-Phospho-D-glycerate <=> 3-Phosphonooxypyruvate. 3-Phospho-D-glycerate + NAD+ <=> 3-Phosphonooxypyruvate + NADH + H+ (R01513, EC 1.1.1.95). Catalysed by D-3-phosphoglycerate dehydrogenase / 2-oxoglutarate reductase: LSCM4_08201 (92364005).
Phenylpyruvate => L-Phenylalanine. L-Phenylalanine + 2-Oxoglutarate <=> Phenylpyruvate + L-Glutamate (R00694, EC 2.6.1.1). Catalysed by aspartate aminotransferase, cytoplasmic: LSCM4_01256 (92357247); aspartate aminotransferase, mitochondrial: LSCM4_05322 (92361202).
3-(4-Hydroxyphenyl)pyruvate => L-Tyrosine. L-Tyrosine + 2-Oxoglutarate <=> 3-(4-Hydroxyphenyl)pyruvate + L-Glutamate (R00734, EC 2.6.1.1). Catalysed by aspartate aminotransferase, cytoplasmic: LSCM4_01256; aspartate aminotransferase, mitochondrial: LSCM4_05322.
L-Serine + L-Homocysteine => L-Cystathionine. L-Serine + L-Homocysteine <=> L-Cystathionine + H2O (R01290, EC 4.2.1.22). Catalysed by cystathionine beta-synthase: LSCM4_06868 (92362713).
D-Ribose 5-phosphate => 5-Phospho-alpha-D-ribose 1-diphosphate. ATP + D-Ribose 5-phosphate <=> AMP + 5-Phospho-alpha-D-ribose 1-diphosphate (R01049, EC 2.7.6.1). Catalysed by ribose-phosphate pyrophosphokinase: LSCM4_00576 (92356588), LSCM4_02516 (92358478), LSCM4_07388 (92363214), LSCM4_07426 (92363250).
L-Aspartate <=> Oxaloacetate. L-Aspartate + 2-Oxoglutarate <=> Oxaloacetate + L-Glutamate (R00355, EC 2.6.1.1). Catalysed by aspartate aminotransferase, cytoplasmic: LSCM4_01256; aspartate aminotransferase, mitochondrial: LSCM4_05322.
L-Aspartate => L-Asparagine. ATP + L-Aspartate + Ammonia <=> AMP + Diphosphate + L-Asparagine (R00483, EC 6.3.1.1). Catalysed by aspartate--ammonia ligase: LSCM4_05065 (92360973).
L-Glutamate => L-Glutamine. ATP + L-Glutamate + Ammonia <=> ADP + Orthophosphate + L-Glutamine (R00253, EC 6.3.1.2). Catalysed by glutamine synthetase: LSCM4_07735 (92363548).
L-Threonine <=> Glycine. L-Threonine <=> Glycine + Acetaldehyde (R00751, EC 4.1.2.48). Catalysed by threonine aldolase: LSCM4_08347 (92364150).
Glycine <=> L-Serine. 5,10-Methylenetetrahydrofolate + Glycine + H2O <=> Tetrahydrofolate + L-Serine (R00945, EC 2.1.2.1). Catalysed by glycine hydroxymethyltransferase: LSCM4_03999 (92359925), LSCM4_04964 (92360873).
L-Serine => Pyruvate. L-Serine <=> Pyruvate + Ammonia (R00220, EC 4.3.1.19). Catalysed by threonine dehydratase: LSCM4_07432.
2-Oxoglutarate <=> L-Glutamate. L-Alanine + 2-Oxoglutarate <=> Pyruvate + L-Glutamate (R00258, EC 2.6.1.2). Catalysed by alanine transaminase: LSCM4_07660 (92363473).
(S)-1-Pyrroline-5-carboxylate => L-Proline. L-Proline + NAD+ <=> (S)-1-Pyrroline-5-carboxylate + NADH + H+ (R01248, EC 1.5.1.2). Catalysed by pyrroline-5-carboxylate reductase: LSCM4_08002.
O-Phospho-L-serine => L-Cysteine. O-Phospho-L-serine + Hydrogen sulfide <=> L-Cysteine + Orthophosphate (R07274, EC 2.5.1.47). Catalysed by cysteine synthase: LSCM4_00386.
L-Phenylalanine => L-Tyrosine. Tetrahydrobiopterin + L-Phenylalanine + Oxygen <=> Dihydrobiopterin + L-Tyrosine + H2O (R01795, EC 1.14.16.1). Catalysed by phenylalanine-4-hydroxylase: LSCM4_03877 (92359805).
L-Leucine <=> 4-Methyl-2-oxopentanoate. L-Leucine + 2-Oxoglutarate <=> 4-Methyl-2-oxopentanoate + L-Glutamate (R01090, EC 2.6.1.42). Catalysed by branched-chain amino acid aminotransferase: LSCM4_04283.

This pathway is Biosynthesis of amino acids - Leishmania orientalis.
KEGG pathway loi01230
Class: Pathway map

[Modules complete in this genome]
Cysteine biosynthesis, serine => cysteine (M00021)
Citrate cycle, first carbon oxidation, oxaloacetate => 2-oxoglutarate (M00010)
Glycolysis, core module involving three-carbon compounds (M00002)
PRPP biosynthesis, ribose-5P => PRPP (M00005)
Pentose phosphate pathway, non-oxidative phase, fructose-6P => ribose-5P (M00007)
Proline biosynthesis, glutamate => proline (M00015)
